Parabacteroides johnsonii DSM 18315 (cgj-tang/MAMBO_MCMC_run): COA SYNTHESIS
Organism: Parabacteroides johnsonii DSM 18315
3 reactions and 5 genes.
The model file names no subsystems; reactions are grouped by the subsystem or pathway that their identifiers have in BiGG, VMH, KEGG or MetaCyc, so a group may be only a fragment of its pathway.

1. 2 dehydropantoate 2 reductase (DPRr), EC 1.1.1.169
   2-Dehydropantoate + H+ + NADPH <-> NADP+ + (R)-Pantoate  (cytosol)
   Genes: 0000000.0.peg.20 or 0000000.0.peg.2174

2. Phosphopantetheine adenylyltransferase (EC 2.7.7.3) (PTPAT)
   ATP + H+ + Pantetheine 4'-phosphate -> Dephospho-CoA + Diphosphate  (cytosol)
   Genes: 0000000.0.peg.695

3. (R)-4-Phosphopantothenate:L-cysteine ligase EC:6.3.2.5 (r0671)
   D-4'-Phosphopantothenate + CTP + L-cysteine -> N-((R)-4-Phosphopantothenoyl)-L-cysteine + CMP + H+ + Diphosphate  (cytosol)
   Genes: 0000000.0.peg.1830 and 0000000.0.peg.1831